A KEGG organism pathway
Organism: Neisseria meningitidis G2136 (serogroup B) (Prokaryotes > Bacteria > Betaproteobacteria > Neisseria)
Projected from a reference pathway through KEGG orthologs, so not all of it need apply to this organism.
Only part of this genome's gene assignments is listed here.

[Reactions]
  Succinate + Quinone => Fumarate + Hydroquinone. Quinone + Succinate <=> Hydroquinone + Fumarate (R02164, EC 1.3.5.1). Catalysed by succinate dehydrogenase flavoprotein subunit: sdhA (NMBG2136_0922); succinate dehydrogenase cytochrome b subunit: sdhC (NMBG2136_0920); succinate dehydrogenase membrane anchor subunit: sdhD (NMBG2136_0921).
  Ubiquinone + NADH + H+ => Ubiquinol + NAD+. Ubiquinone + NADH + H+ + 4 H+ <=> Ubiquinol + NAD+ + 4 H+ (R11945, EC 7.1.1.2). Catalysed by NADH-quinone oxidoreductase subunit A: NMBG2136_0243; NADH-quinone oxidoreductase subunit E: nuoE (NMBG2136_0247); NADH-quinone oxidoreductase subunit F: nuoF (NMBG2136_0248); NADH-quinone oxidoreductase subunit G: nuoG (NMBG2136_0250); NADH-quinone oxidoreductase subunit N: NMBG2136_0259.

[Other genes on the map]
  ccoN (NMBG2136_1597): cytochrome c oxidase, cbb3-type, subunit I [K00404; EC 7.1.1.9]
  ccoO (NMBG2136_1596): cytochrome c oxidase, cbb3-type, subunit II [K00405]
  petA (NMBG2136_1954): ubiquinol-cytochrome c reductase, iron-sulfur subunit [K00411; EC 7.1.1.8]
  NMBG2136_1953: ubiquinol-cytochrome c reductase cytochrome b subunit [K00412]
  NMBG2136_1952: ubiquinol-cytochrome c reductase cytochrome c1 subunit [K00413]
  atpB (NMBG2136_1830): F-type H+-transporting ATPase subunit a [K02108]
  atpF (NMBG2136_1828): F-type H+-transporting ATPase subunit b [K02109]
  atpE (NMBG2136_1829): F-type H+-transporting ATPase subunit c [K02110]
  atpA (NMBG2136_1826): F-type H+/Na+-transporting ATPase subunit alpha [K02111; EC 7.1.2.2, 7.2.2.1]
  atpD (NMBG2136_1824): F-type H+/Na+-transporting ATPase subunit beta [K02112; EC 7.1.2.2, 7.2.2.1]
  atpH (NMBG2136_1827): F-type H+-transporting ATPase subunit delta [K02113]
  atpC (NMBG2136_1823): F-type H+-transporting ATPase subunit epsilon [K02114]
  atpG (NMBG2136_1825): F-type H+-transporting ATPase subunit gamma [K02115]

This pathway is Oxidative phosphorylation - Neisseria meningitidis G2136 (serogroup B).
KEGG pathway nmd00190
Class: Metabolism > Energy metabolism

[Modules complete in this genome]
  NADH:quinone oxidoreductase, prokaryotes (M00144)
  Succinate dehydrogenase, prokaryotes (M00149)
  Cytochrome bc1 complex respiratory unit (M00151)
  F-type ATPase, prokaryotes and chloroplasts (M00157)
